beta-Alanine metabolism in Pseudomonas aeruginosa
Subsystem of Pseudomonas_aeruginosa_X9820_SEED_model (liaochen1988/Source_code_for_Pseudomonas_Metabolomics_Paper), a genome-scale metabolic model of Pseudomonas aeruginosa. It holds 9 reactions and 27 genes.
The model file names no subsystems; reactions are grouped by the subsystem or pathway that their identifiers have in BiGG, VMH, KEGG or MetaCyc, so a group may be only a fragment of its pathway.

reaction | equation | compartment | EC | gene rule | PMID
rxn00501_c0: 3 Oxopropanoate NAD oxidoreductase decarboxylating CoA acetylating | NAD + CoA + 3-Oxopropanoate <-> NADH + CO2 + Acetyl-CoA | cytosol_0 | 1.2.1.18, 1.2.1.27 | fig|287.6627.peg.4578 or fig|287.6627.peg.1420 | -
rxn00658_c0: N-Acetyl-beta-alanine amidohydrolase | H2O + N-Acetyl-beta-alanine <-> Acetate + beta-Alanine | cytosol_0 | 3.5.1.21 | fig|287.6627.peg.1226 | -
rxn00656_c0: L-Alanine:3-oxopropanoate aminotransferase | L-Alanine + 3-Oxopropanoate <-> Pyruvate + beta-Alanine | cytosol_0 | 2.6.1.18 | fig|287.6627.peg.143 or fig|287.6627.peg.5740 or fig|287.6627.peg.228 or fig|287.6627.peg.309 | -
rxn00653_c0: 3 aminopropanal NAD oxidoreductase | NADH + 2 H+ + beta-Alanine <-> H2O + NAD + 3-Aminopropanal | cytosol_0 | 1.2.1.-, 1.2.1.19, 1.2.1.3 | fig|287.6627.peg.226 or fig|287.6627.peg.5738 or fig|287.6627.peg.3255 or fig|287.6627.peg.380 or fig|287.6627.peg.951 or fig|287.6627.peg.3113 or fig|287.6627.peg.773 | -
rxn01791_c0: Pantoate beta alanine ligase AMP forming | ATP + beta-Alanine + Pantoate -> PPi + AMP + 2 H+ + PAN | cytosol_0 | 6.3.2.1 | fig|287.6627.peg.5135 | -
rxn02261_c0: rxn02261 | CoA + 2 H+ + Hydracrylic acid <-> H2O + 3-Hydroxypropanoyl-CoA | cytosol_0 | 3.1.2.4 | fig|287.6627.peg.4581 | -
rxn02181_c0: 3-Hydroxypropionyl-CoA hydro-lyase | 3-Hydroxypropanoyl-CoA <-> H2O + Acrylyl-CoA | cytosol_0 | 4.2.1.116, 4.2.1.17 | (fig|287.6627.peg.2168 or fig|287.6627.peg.4699 or fig|287.6627.peg.1985 or fig|287.6627.peg.2258 or fig|287.6627.peg.1547 or fig|287.6627.peg.3522 or fig|287.6627.peg.5610 or fig|287.6627.peg.4297) or fig|287.6627.peg.1801 | -
rxn02182_c0: beta alanyl CoA ammonia lyase acryloyl CoA forming | beta-Alanyl-CoA <-> NH3 + Acrylyl-CoA | cytosol_0 | 4.3.1.6 | fig|287.6627.peg.5688 | -
rxn00346_c0: L aspartate 1 carboxy lyase beta alanine forming | L-Aspartate + H+ -> CO2 + beta-Alanine | cytosol_0 | 4.1.1.11, 4.1.1.15 | fig|287.6627.peg.5136 | -